staphyloferrin B biosynthesis in an organism or community that the file does not name
Subsystem of Prokaryote_Universal (emmamglass/reconstructor), a genome-scale metabolic model of an organism or community that the file does not name. It holds 4 reactions.
The model file names no subsystems; reactions are grouped by the subsystem or pathway that their identifiers have in BiGG, VMH, KEGG or MetaCyc, so a group may be only a fragment of its pathway.

- ATP + Citrate + L-2,3-Diaminopropionate => PPi + AMP + H+ + 2-({[(2S)-2-amino-2-carboxyethyl]carbamoyl}methyl)-2-hydroxybutanedioate in the cytosol. rxn47618_c (EC 6.3.2.ab), no gene assigned.
- H+ + 2-({[(2S)-2-amino-2-carboxyethyl]carbamoyl}methyl)-2-hydroxybutanedioate => CO2 + 2-[(2-aminoethylcarbamoyl)methyl]-2-hydroxybutanedioate in the cytosol. rxn45949_c (EC 4.1.1.y), no gene assigned.
- ATP + L-2,3-Diaminopropionate + 2-[(2-aminoethylcarbamoyl)methyl]-2-hydroxybutanedioate => PPi + AMP + H+ + 2-[(L-alanin-3-ylcarbamoyl)methyl]-3-(2-aminoethylcarbamoyl)-2-hydroxypropanoate in the cytosol. rxn45007_c (EC 6.3.2.ac), no gene assigned.
- ATP + 2-Oxoglutarate + 2-[(L-alanin-3-ylcarbamoyl)methyl]-3-(2-aminoethylcarbamoyl)-2-hydroxypropanoate => PPi + AMP + 2 H+ + 5-[(2-{[(3S)-5-{[(2S)-2-amino-2-carboxyethyl]amino}-3-carboxy-3-hydroxy-5-oxopentanoyl]amino}ethyl)amino]-2,5-dioxopentanoate in the cytosol. rxn42395_c (EC 6.3.2.ad), no gene assigned.